Pathway: Oxidative phosphorylation - Alteromonas mediterranea 615
KEGG pathway amh00190
Organism: Alteromonas mediterranea 615 (Prokaryotes > Bacteria > other Gammaproteobacteria > Alteromonas)
The steps and any description are KEGG's general ones. This genome's genes are matched to them by orthology.
Class: Metabolism > Energy metabolism

Reactions
  Succinate + Quinone => Fumarate + Hydroquinone. Quinone + Succinate <=> Hydroquinone + Fumarate (R02164, EC 1.3.5.1). Catalysed by succinate dehydrogenase flavoprotein subunit: sdhA (I633_10245); succinate dehydrogenase iron-sulfur subunit: I633_10250; succinate dehydrogenase cytochrome b subunit: I633_10235; succinate dehydrogenase membrane anchor subunit: I633_10240.

Other genes on the map
  I633_19770: respiratory NADH dehydrogenase II [K03885; EC 1.6.5.9]
  I633_03930: Ubiquinol-cytochrome C reductase iron-sulfur subunit [K00411; EC 7.1.1.8]
  I633_03935: ubiquinol-cytochrome c reductase, cytochrome B [K00412]
  I633_20210: protoheme IX farnesyltransferase [K02257; EC 2.5.1.141]
  I633_20930: protoheme IX farnesyltransferase [K02257; EC 2.5.1.141]
  I633_20215: cytochrome o ubiquinol oxidase protein [K02300]
  I633_20975: cytochrome c oxidase subunit I [K02274; EC 7.1.1.9]
  I633_20980: cytochrome c oxidase, subunit II [K02275; EC 7.1.1.9]
  I633_20935: cytochrome oxidase assembly [K02259; EC 1.17.99.9]
  I633_11170: cbb3-type cytochrome c oxidase subunit II [K00405]
  I633_11175: cytochrome c oxidase subunit CcoQ [K00407]
  I633_11180: cytochrome c oxidase, cbb3-type subunit III [K00406]
  I633_20220: cytochrome o ubiquinol oxidase subunit III [K02299]
  I633_20225: cytochrome-c oxidase [K02298; EC 7.1.1.3]
  I633_20230: ubiquinol oxidase subunit II [K02297; EC 7.1.1.3]
  I633_00510: transmembrane cytochrome bd-ii oxidase (subunit i) oxidoreductase protein [K00425; EC 7.1.1.7]
  I633_19645: putative cytochrome d ubiquinol oxidase, subunit I [K00425; EC 7.1.1.7]
  I633_19640: cytochrome D ubiquinol oxidase subunit II [K00426; EC 7.1.1.7]
  I633_18595: quinol oxidase subunit II [K00426; EC 7.1.1.7]
  I633_19635: cyd operon protein YbgTEB3 [K00424; EC 7.1.1.7]
  I633_21435: F0F1 ATP synthase subunit alpha [K02111; EC 7.1.2.2, 7.2.2.1]
  I633_21420: F0F1 ATP synthase subunit beta [K02112; EC 7.1.2.2, 7.2.2.1]
  I633_21440: ATP synthase F1 subunit delta [K02113]
  I633_21415: F0F1 ATP synthase subunit epsilon [K02114]
  I633_21455: F0F1 ATP synthase subunit A [K02108]
  I633_21445: F0F1 ATP synthase subunit B [K02109]
  I633_21450: F0F1 ATP synthase subunit C [K02110]
  I633_01225: inorganic pyrophosphatase [K01507; EC 3.6.1.1]
  I633_04225: polyphosphate kinase [K00937; EC 2.7.4.1]

Modules complete in this genome
  Cytochrome bd ubiquinol oxidase (M00153)
  Succinate dehydrogenase, prokaryotes (M00149)
  Cytochrome o ubiquinol oxidase (M00417)
